Model Exported from COBRA Toolbox (emilpaulitz/PCM): MetaCyc:TCA cycle variation V (plant)
Organism: an organism or community that the file does not name
10 reactions and 2 genes.

- alpha-Ketoglutarate, 2-Oxoglutarate + CoA + NAD+ + 0.447731 prot_standard → NADH + Succinyl-CoA + CO2, carbon dioxide in the chloroplast. 2-oxoglutarate:NAD+ 2-oxidoreductase (CoA-succinylating); (EC 1.2.1.105), no gene assigned. Evidence and GPR from Uniprot or BRENDA
- Pyruvate + CoA + NAD+ + 0.447731 prot_standard → NADH + [FA0705] CoA 2:0 [Acetyl coenzyme A] + CO2, carbon dioxide in the chloroplast. pyruvate:NAD+ 2-oxidoreductase (CoA-acetylating); (EC 1.2.1.104), no gene assigned. Imported from aragem model, gpr from Uniprot
- H2O, water + [FA0705] CoA 2:0 [Acetyl coenzyme A] + Oxaloacetate + 0.447731 prot_standard → H+, proton + Citrate + CoA in the chloroplast. acetyl-CoA:oxaloacetate C-acetyltransferase (thioester-hydrolysing) (EC 2.3.3.1, 2.3.3.3, 2.3.3.5, 2.3.3.16), no gene assigned.
- NADH + Oxaloacetate + H+, proton + 0.0021426 prot_G00655 → Malate + NAD+ in the chloroplast. (S)-malate:NAD+ oxidoreductase (reversible) (EC 1.1.1.37), encoded by ATShahdara_3G43470.
- Malate + NAD+ + 0.447731 prot_standard → NADH + Pyruvate + CO2, carbon dioxide in the chloroplast. (S)-malate:NAD+ oxidoreductase (decarboxylating) (EC 1.1.1.38, 1.1.1.39), no gene assigned. Imported from aragem model, gpr from Uniprot
- Malate + NAD+ + 0.00206286 prot_G00655 → NADH + Oxaloacetate + H+, proton in the chloroplast. (S)-malate:NAD+ oxidoreductase (EC 1.1.1.37), encoded by ATShahdara_3G43470.
- Malate + 0.447731 prot_standard → H2O, water + Fumarate in the chloroplast. (S)-malate hydro-lyase (fumarate-forming) (EC 4.2.1.2), no gene assigned. Imported from aragem model, gpr from Uniprot
- H2O, water + Fumarate + 0.447731 prot_standard → Malate in the chloroplast. (S)-malate hydro-lyase (fumarate-forming) (reversible) (EC 4.2.1.2), no gene assigned. Imported from aragem model, gpr from Uniprot
- H2O, water + cis-Aconitate + 4.82356 prot_G00510 → Citrate in the chloroplast. citrate hydro-lyase (cis-aconitate-forming) (reversible) (EC 4.2.1.3), encoded by ATShahdara_2G13440.
- Citrate + 4.73255 prot_G00510 → H2O, water + cis-Aconitate in the chloroplast. citrate hydro-lyase (cis-aconitate-forming) (EC 4.2.1.3), encoded by ATShahdara_2G13440.